One subsystem of ecModel (SysBioChalmers/EnzymeConstrained_humanModels), a genome-scale metabolic model of Homo sapiens: 556 reactions and 58 genes (part 3 of 3).

332. (reversible) (arm)
   15H-11,12-EETA + H2O -> pmet_HMR_0992_REV  (cytosol)
   Genes: CYP1B1 or CYP1A1 or CYP2U1 or CYP2S1

333. (reversible) (No1)
   2.2694e-06 prot_Q16678 [extracellular] + pmet_HMR_0992_REV [cytosol] -> 11,12,15-THETA [cytosol]
   Genes: CYP1B1

334. (arm)
   11,12,15-THETA -> pmet_HMR_0992  (cytosol)
   Genes: CYP1B1 or CYP1A1 or CYP2U1 or CYP2S1

335. (No1)
   2.2694e-06 prot_Q16678 [extracellular] + pmet_HMR_0992 [cytosol] -> 15H-11,12-EETA [cytosol] + H2O [cytosol]
   Genes: CYP1B1

336. (No2)
   2.2694e-06 prot_P04798 [extracellular] + pmet_HMR_0992 [cytosol] -> 15H-11,12-EETA [cytosol] + H2O [cytosol]
   Genes: CYP1A1

337. (No3)
   2.2694e-06 prot_Q7Z449 [extracellular] + pmet_HMR_0992 [cytosol] -> 15H-11,12-EETA [cytosol] + H2O [cytosol]
   Genes: CYP2U1

338. (No4)
   2.2694e-06 prot_Q96SQ9 [extracellular] + pmet_HMR_0992 [cytosol] -> 15H-11,12-EETA [cytosol] + H2O [cytosol]
   Genes: CYP2S1

339. (reversible) (No2)
   2.2694e-06 prot_P04798 [extracellular] + pmet_HMR_0992_REV [cytosol] -> 11,12,15-THETA [cytosol]
   Genes: CYP1A1

340. (reversible) (No3)
   2.2694e-06 prot_Q7Z449 [extracellular] + pmet_HMR_0992_REV [cytosol] -> 11,12,15-THETA [cytosol]
   Genes: CYP2U1

341. (reversible) (No4)
   2.2694e-06 prot_Q96SQ9 [extracellular] + pmet_HMR_0992_REV [cytosol] -> 11,12,15-THETA [cytosol]
   Genes: CYP2S1

342. (No2)
   2.2694e-06 prot_P04798 [extracellular] + pmet_HMR_0991 [cytosol] -> 15H-11,12-EETA [cytosol]
   Genes: CYP1A1

343. (No3)
   2.2694e-06 prot_Q7Z449 [extracellular] + pmet_HMR_0991 [cytosol] -> 15H-11,12-EETA [cytosol]
   Genes: CYP2U1

344. (No4)
   2.2694e-06 prot_Q96SQ9 [extracellular] + pmet_HMR_0991 [cytosol] -> 15H-11,12-EETA [cytosol]
   Genes: CYP2S1

345. (arm)
   (5S,6S)-epoxy-(15R)-hydroxy-ETE + H2O -> pmet_HMR_1002  (cytosol)
   Genes: EPHX2 or EPHX1

346. (No1)
   5.5556e-05 prot_P34913 [extracellular] + pmet_HMR_1002 [cytosol] -> 15-epi-lipoxin A4 [cytosol]
   Genes: EPHX2

347. (reversible) (arm)
   15-epi-lipoxin A4 -> pmet_HMR_1002_REV  (cytosol)
   Genes: EPHX2 or EPHX1

348. (reversible) (No1)
   5.5556e-05 prot_P34913 [extracellular] + pmet_HMR_1002_REV [cytosol] -> (5S,6S)-epoxy-(15R)-hydroxy-ETE [cytosol] + H2O [cytosol]
   Genes: EPHX2

349. (arm)
   (5S,6S)-epoxy-(15R)-hydroxy-ETE + H2O -> pmet_HMR_1006  (cytosol)
   Genes: EPHX2 or EPHX1

350. (No1)
   5.5556e-05 prot_P34913 [extracellular] + pmet_HMR_1006 [cytosol] -> 15-epi-lipoxin B4 [cytosol]
   Genes: EPHX2

351. (reversible) (arm)
   15-epi-lipoxin B4 -> pmet_HMR_1006_REV  (cytosol)
   Genes: EPHX2 or EPHX1

352. (reversible) (No1)
   5.5556e-05 prot_P34913 [extracellular] + pmet_HMR_1006_REV [cytosol] -> (5S,6S)-epoxy-(15R)-hydroxy-ETE [cytosol] + H2O [cytosol]
   Genes: EPHX2

353. (reversible) (No2)
   0.00020745 prot_P07099 [extracellular] + pmet_HMR_1006_REV [cytosol] -> (5S,6S)-epoxy-(15R)-hydroxy-ETE [cytosol] + H2O [cytosol]
   Genes: EPHX1

354. (No2)
   0.00020745 prot_P07099 [extracellular] + pmet_HMR_1006 [cytosol] -> 15-epi-lipoxin B4 [cytosol]
   Genes: EPHX1

355. (reversible) (No2)
   0.00020745 prot_P07099 [extracellular] + pmet_HMR_1002_REV [cytosol] -> (5S,6S)-epoxy-(15R)-hydroxy-ETE [cytosol] + H2O [cytosol]
   Genes: EPHX1

356. (No2)
   0.00020745 prot_P07099 [extracellular] + pmet_HMR_1002 [cytosol] -> 15-epi-lipoxin A4 [cytosol]
   Genes: EPHX1

357. (arm)
   (5S,6S)-epoxy-(15R)-hydroxy-ETE + H2O -> pmet_HMR_1003  (peroxisome)
   Genes: EPHX2 or EPHX1

358. (No1)
   5.5556e-05 prot_P34913 [extracellular] + pmet_HMR_1003 [peroxisome] -> 15-epi-lipoxin A4 [peroxisome]
   Genes: EPHX2

359. (reversible) (arm)
   15-epi-lipoxin A4 -> pmet_HMR_1003_REV  (peroxisome)
   Genes: EPHX2 or EPHX1

360. (reversible) (No1)
   5.5556e-05 prot_P34913 [extracellular] + pmet_HMR_1003_REV [peroxisome] -> (5S,6S)-epoxy-(15R)-hydroxy-ETE [peroxisome] + H2O [peroxisome]
   Genes: EPHX2

361. (arm)
   (5S,6S)-epoxy-(15R)-hydroxy-ETE + H2O -> pmet_HMR_1007  (peroxisome)
   Genes: EPHX2 or EPHX1

362. (No1)
   5.5556e-05 prot_P34913 [extracellular] + pmet_HMR_1007 [peroxisome] -> 15-epi-lipoxin B4 [peroxisome]
   Genes: EPHX2

363. (reversible) (arm)
   15-epi-lipoxin B4 -> pmet_HMR_1007_REV  (peroxisome)
   Genes: EPHX2 or EPHX1

364. (reversible) (No1)
   5.5556e-05 prot_P34913 [extracellular] + pmet_HMR_1007_REV [peroxisome] -> (5S,6S)-epoxy-(15R)-hydroxy-ETE [peroxisome] + H2O [peroxisome]
   Genes: EPHX2

365. (reversible) (No2)
   0.00020745 prot_P07099 [extracellular] + pmet_HMR_1007_REV [peroxisome] -> (5S,6S)-epoxy-(15R)-hydroxy-ETE [peroxisome] + H2O [peroxisome]
   Genes: EPHX1

366. (No2)
   0.00020745 prot_P07099 [extracellular] + pmet_HMR_1007 [peroxisome] -> 15-epi-lipoxin B4 [peroxisome]
   Genes: EPHX1

367. (reversible) (No2)
   0.00020745 prot_P07099 [extracellular] + pmet_HMR_1003_REV [peroxisome] -> (5S,6S)-epoxy-(15R)-hydroxy-ETE [peroxisome] + H2O [peroxisome]
   Genes: EPHX1

368. (No2)
   0.00020745 prot_P07099 [extracellular] + pmet_HMR_1003 [peroxisome] -> 15-epi-lipoxin A4 [peroxisome]
   Genes: EPHX1

369. (arm)
   (5S,6S)-epoxy-(15R)-hydroxy-ETE + H2O -> pmet_HMR_1004  (endoplasmic reticulum)
   Genes: EPHX2 or EPHX1

370. (No1)
   5.5556e-05 prot_P34913 [extracellular] + pmet_HMR_1004 [endoplasmic reticulum] -> 15-epi-lipoxin A4 [endoplasmic reticulum]
   Genes: EPHX2

371. (reversible) (arm)
   15-epi-lipoxin A4 -> pmet_HMR_1004_REV  (endoplasmic reticulum)
   Genes: EPHX2 or EPHX1

372. (reversible) (No1)
   5.5556e-05 prot_P34913 [extracellular] + pmet_HMR_1004_REV [endoplasmic reticulum] -> (5S,6S)-epoxy-(15R)-hydroxy-ETE [endoplasmic reticulum] + H2O [endoplasmic reticulum]
   Genes: EPHX2

373. (arm)
   (5S,6S)-epoxy-(15R)-hydroxy-ETE + H2O -> pmet_HMR_1008  (endoplasmic reticulum)
   Genes: EPHX2 or EPHX1

374. (No1)
   5.5556e-05 prot_P34913 [extracellular] + pmet_HMR_1008 [endoplasmic reticulum] -> 15-epi-lipoxin B4 [endoplasmic reticulum]
   Genes: EPHX2

375. (reversible) (arm)
   15-epi-lipoxin B4 -> pmet_HMR_1008_REV  (endoplasmic reticulum)
   Genes: EPHX2 or EPHX1

376. (reversible) (No1)
   5.5556e-05 prot_P34913 [extracellular] + pmet_HMR_1008_REV [endoplasmic reticulum] -> (5S,6S)-epoxy-(15R)-hydroxy-ETE [endoplasmic reticulum] + H2O [endoplasmic reticulum]
   Genes: EPHX2

377. (reversible) (No2)
   0.00020745 prot_P07099 [extracellular] + pmet_HMR_1008_REV [endoplasmic reticulum] -> (5S,6S)-epoxy-(15R)-hydroxy-ETE [endoplasmic reticulum] + H2O [endoplasmic reticulum]
   Genes: EPHX1

378. (No2)
   0.00020745 prot_P07099 [extracellular] + pmet_HMR_1008 [endoplasmic reticulum] -> 15-epi-lipoxin B4 [endoplasmic reticulum]
   Genes: EPHX1

379. (reversible) (No2)
   0.00020745 prot_P07099 [extracellular] + pmet_HMR_1004_REV [endoplasmic reticulum] -> (5S,6S)-epoxy-(15R)-hydroxy-ETE [endoplasmic reticulum] + H2O [endoplasmic reticulum]
   Genes: EPHX1

380. (No2)
   0.00020745 prot_P07099 [extracellular] + pmet_HMR_1004 [endoplasmic reticulum] -> 15-epi-lipoxin A4 [endoplasmic reticulum]
   Genes: EPHX1

381. (arm)
   5,6-epoxytetraene + H2O -> pmet_HMR_1020  (cytosol)
   Genes: EPHX2 or EPHX1

382. (No1)
   5.5556e-05 prot_P34913 [extracellular] + pmet_HMR_1020 [cytosol] -> lipoxin B4 [cytosol]
   Genes: EPHX2

383. (reversible) (arm)
   lipoxin B4 -> pmet_HMR_1020_REV  (cytosol)
   Genes: EPHX2 or EPHX1

384. (reversible) (No1)
   5.5556e-05 prot_P34913 [extracellular] + pmet_HMR_1020_REV [cytosol] -> 5,6-epoxytetraene [cytosol] + H2O [cytosol]
   Genes: EPHX2

385. (arm)
   5,6-epoxytetraene + H2O -> pmet_HMR_1025  (cytosol)
   Genes: EPHX2 or EPHX1

386. (No1)
   5.5556e-05 prot_P34913 [extracellular] + pmet_HMR_1025 [cytosol] -> lipoxin A4 [cytosol]
   Genes: EPHX2

387. (reversible) (arm)
   lipoxin A4 -> pmet_HMR_1025_REV  (cytosol)
   Genes: EPHX2 or EPHX1

388. (reversible) (No1)
   5.5556e-05 prot_P34913 [extracellular] + pmet_HMR_1025_REV [cytosol] -> 5,6-epoxytetraene [cytosol] + H2O [cytosol]
   Genes: EPHX2

389. (reversible) (No2)
   0.00020745 prot_P07099 [extracellular] + pmet_HMR_1025_REV [cytosol] -> 5,6-epoxytetraene [cytosol] + H2O [cytosol]
   Genes: EPHX1

390. (No2)
   0.00020745 prot_P07099 [extracellular] + pmet_HMR_1025 [cytosol] -> lipoxin A4 [cytosol]
   Genes: EPHX1

391. (reversible) (No2)
   0.00020745 prot_P07099 [extracellular] + pmet_HMR_1020_REV [cytosol] -> 5,6-epoxytetraene [cytosol] + H2O [cytosol]
   Genes: EPHX1

392. (No2)
   0.00020745 prot_P07099 [extracellular] + pmet_HMR_1020 [cytosol] -> lipoxin B4 [cytosol]
   Genes: EPHX1

393. (arm)
   5,6-epoxytetraene + H2O -> pmet_HMR_1021  (nucleus)
   Genes: EPHX2 or EPHX1

394. (No1)
   5.5556e-05 prot_P34913 [extracellular] + pmet_HMR_1021 [nucleus] -> lipoxin B4 [nucleus]
   Genes: EPHX2

395. (reversible) (arm)
   lipoxin B4 -> pmet_HMR_1021_REV  (nucleus)
   Genes: EPHX2 or EPHX1

396. (reversible) (No1)
   5.5556e-05 prot_P34913 [extracellular] + pmet_HMR_1021_REV [nucleus] -> 5,6-epoxytetraene [nucleus] + H2O [nucleus]
   Genes: EPHX2

397. (arm)
   5,6-epoxytetraene + H2O -> pmet_HMR_1026  (nucleus)
   Genes: EPHX2 or EPHX1

398. (No1)
   5.5556e-05 prot_P34913 [extracellular] + pmet_HMR_1026 [nucleus] -> lipoxin A4 [nucleus]
   Genes: EPHX2

399. (reversible) (arm)
   lipoxin A4 -> pmet_HMR_1026_REV  (nucleus)
   Genes: EPHX2 or EPHX1

400. (reversible) (No1)
   5.5556e-05 prot_P34913 [extracellular] + pmet_HMR_1026_REV [nucleus] -> 5,6-epoxytetraene [nucleus] + H2O [nucleus]
   Genes: EPHX2

401. (reversible) (No2)
   0.00020745 prot_P07099 [extracellular] + pmet_HMR_1026_REV [nucleus] -> 5,6-epoxytetraene [nucleus] + H2O [nucleus]
   Genes: EPHX1

402. (No2)
   0.00020745 prot_P07099 [extracellular] + pmet_HMR_1026 [nucleus] -> lipoxin A4 [nucleus]
   Genes: EPHX1

403. (reversible) (No2)
   0.00020745 prot_P07099 [extracellular] + pmet_HMR_1021_REV [nucleus] -> 5,6-epoxytetraene [nucleus] + H2O [nucleus]
   Genes: EPHX1

404. (No2)
   0.00020745 prot_P07099 [extracellular] + pmet_HMR_1021 [nucleus] -> lipoxin B4 [nucleus]
   Genes: EPHX1

405. (arm)
   5,6-epoxytetraene + H2O -> pmet_HMR_1022  (endoplasmic reticulum)
   Genes: EPHX2 or EPHX1

406. (No1)
   5.5556e-05 prot_P34913 [extracellular] + pmet_HMR_1022 [endoplasmic reticulum] -> lipoxin B4 [endoplasmic reticulum]
   Genes: EPHX2

407. (reversible) (arm)
   lipoxin B4 -> pmet_HMR_1022_REV  (endoplasmic reticulum)
   Genes: EPHX2 or EPHX1

408. (reversible) (No1)
   5.5556e-05 prot_P34913 [extracellular] + pmet_HMR_1022_REV [endoplasmic reticulum] -> 5,6-epoxytetraene [endoplasmic reticulum] + H2O [endoplasmic reticulum]
   Genes: EPHX2

409. (arm)
   5,6-epoxytetraene + H2O -> pmet_HMR_1027  (endoplasmic reticulum)
   Genes: EPHX2 or EPHX1

410. (No1)
   5.5556e-05 prot_P34913 [extracellular] + pmet_HMR_1027 [endoplasmic reticulum] -> lipoxin A4 [endoplasmic reticulum]
   Genes: EPHX2

411. (reversible) (arm)
   lipoxin A4 -> pmet_HMR_1027_REV  (endoplasmic reticulum)
   Genes: EPHX2 or EPHX1

412. (reversible) (No1)
   5.5556e-05 prot_P34913 [extracellular] + pmet_HMR_1027_REV [endoplasmic reticulum] -> 5,6-epoxytetraene [endoplasmic reticulum] + H2O [endoplasmic reticulum]
   Genes: EPHX2

413. (reversible) (No2)
   0.00020745 prot_P07099 [extracellular] + pmet_HMR_1027_REV [endoplasmic reticulum] -> 5,6-epoxytetraene [endoplasmic reticulum] + H2O [endoplasmic reticulum]
   Genes: EPHX1

414. (No2)
   0.00020745 prot_P07099 [extracellular] + pmet_HMR_1027 [endoplasmic reticulum] -> lipoxin A4 [endoplasmic reticulum]
   Genes: EPHX1

415. (reversible) (No2)
   0.00020745 prot_P07099 [extracellular] + pmet_HMR_1022_REV [endoplasmic reticulum] -> 5,6-epoxytetraene [endoplasmic reticulum] + H2O [endoplasmic reticulum]
   Genes: EPHX1

416. (No2)
   0.00020745 prot_P07099 [extracellular] + pmet_HMR_1022 [endoplasmic reticulum] -> lipoxin B4 [endoplasmic reticulum]
   Genes: EPHX1

417. (arm)
   5,6-epoxytetraene + H2O -> pmet_HMR_1023  (peroxisome)
   Genes: EPHX2 or EPHX1

418. (No1)
   5.5556e-05 prot_P34913 [extracellular] + pmet_HMR_1023 [peroxisome] -> lipoxin B4 [peroxisome]
   Genes: EPHX2

419. (reversible) (arm)
   lipoxin B4 -> pmet_HMR_1023_REV  (peroxisome)
   Genes: EPHX2 or EPHX1

420. (reversible) (No1)
   5.5556e-05 prot_P34913 [extracellular] + pmet_HMR_1023_REV [peroxisome] -> 5,6-epoxytetraene [peroxisome] + H2O [peroxisome]
   Genes: EPHX2

421. (arm)
   5,6-epoxytetraene + H2O -> pmet_HMR_1028  (peroxisome)
   Genes: EPHX2 or EPHX1

422. (No1)
   5.5556e-05 prot_P34913 [extracellular] + pmet_HMR_1028 [peroxisome] -> lipoxin A4 [peroxisome]
   Genes: EPHX2

423. (reversible) (arm)
   lipoxin A4 -> pmet_HMR_1028_REV  (peroxisome)
   Genes: EPHX2 or EPHX1

424. (reversible) (No1)
   5.5556e-05 prot_P34913 [extracellular] + pmet_HMR_1028_REV [peroxisome] -> 5,6-epoxytetraene [peroxisome] + H2O [peroxisome]
   Genes: EPHX2

425. (reversible) (No2)
   0.00020745 prot_P07099 [extracellular] + pmet_HMR_1028_REV [peroxisome] -> 5,6-epoxytetraene [peroxisome] + H2O [peroxisome]
   Genes: EPHX1

426. (No2)
   0.00020745 prot_P07099 [extracellular] + pmet_HMR_1028 [peroxisome] -> lipoxin A4 [peroxisome]
   Genes: EPHX1

427. (reversible) (No2)
   0.00020745 prot_P07099 [extracellular] + pmet_HMR_1023_REV [peroxisome] -> 5,6-epoxytetraene [peroxisome] + H2O [peroxisome]
   Genes: EPHX1

428. (No2)
   0.00020745 prot_P07099 [extracellular] + pmet_HMR_1023 [peroxisome] -> lipoxin B4 [peroxisome]
   Genes: EPHX1

429. (arm)
   12(S)-HPETE -> pmet_HMR_1043  (cytosol)
   Genes: PRDX6 or GPX8 or GPX4 or GPX3 or GPX1

430. (No1)
   1.3275e-08 prot_P30041 [extracellular] + pmet_HMR_1043 [cytosol] -> hepoxilin A3 [cytosol]
   Genes: PRDX6

431. (arm)
   GSH + hepoxilin A3 -> pmet_HMR_1050  (cytosol)
   Genes: MGST1 or GSTO2 or GSTP1 or MGST2 or GSTT2 or GSTZ1 or GSTT2B or MGST3 or PTGES or GSTO1 or GSTM4 or GSTA4 or GSTK1 or GSTM2

432. (No1)
   2.0276e-07 prot_P10620 [extracellular] + pmet_HMR_1050 [cytosol] -> hepoxilin A3-c [cytosol]
   Genes: MGST1

433. (reversible) (arm)
   hepoxilin A3-c -> pmet_HMR_1050_REV  (cytosol)
   Genes: MGST1 or GSTO2 or GSTP1 or MGST2 or GSTT2 or GSTZ1 or GSTT2B or MGST3 or PTGES or GSTO1 or GSTM4 or GSTA4 or GSTK1 or GSTM2

434. (reversible) (No1)
   2.8935e-08 prot_P10620 [extracellular] + pmet_HMR_1050_REV [cytosol] -> GSH [cytosol] + hepoxilin A3 [cytosol]
   Genes: MGST1

435. (arm)
   H2O + hepoxilin A3 -> pmet_HMR_1055  (cytosol)
   Genes: EPHX2 or EPHX1

436. (No1)
   5.5556e-05 prot_P34913 [extracellular] + pmet_HMR_1055 [cytosol] -> trioxilin A3 [cytosol]
   Genes: EPHX2

437. (reversible) (arm)
   trioxilin A3 -> pmet_HMR_1055_REV  (cytosol)
   Genes: EPHX2 or EPHX1

438. (reversible) (No1)
   5.5556e-05 prot_P34913 [extracellular] + pmet_HMR_1055_REV [cytosol] -> H2O [cytosol] + hepoxilin A3 [cytosol]
   Genes: EPHX2

439. (reversible) (arm)
   hepoxilin A3 -> pmet_HMR_1043_REV  (cytosol)
   Genes: PRDX6 or GPX8 or GPX4 or GPX3 or GPX1

440. (reversible) (No1)
   1.3275e-08 prot_P30041 [extracellular] + pmet_HMR_1043_REV [cytosol] -> 12(S)-HPETE [cytosol]
   Genes: PRDX6

441. (reversible) (No2)
   4.1459e-07 prot_Q8TED1 [extracellular] + pmet_HMR_1043_REV [cytosol] -> 12(S)-HPETE [cytosol]
   Genes: GPX8

442. (reversible) (No3)
   3.0525e-06 prot_P36969 [extracellular] + pmet_HMR_1043_REV [cytosol] -> 12(S)-HPETE [cytosol]
   Genes: GPX4

443. (reversible) (No4)
   4.1459e-07 prot_P22352 [extracellular] + pmet_HMR_1043_REV [cytosol] -> 12(S)-HPETE [cytosol]
   Genes: GPX3

444. (reversible) (No5)
   4.1459e-07 prot_P07203 [extracellular] + pmet_HMR_1043_REV [cytosol] -> 12(S)-HPETE [cytosol]
   Genes: GPX1

445. (reversible) (No2)
   0.00020745 prot_P07099 [extracellular] + pmet_HMR_1055_REV [cytosol] -> H2O [cytosol] + hepoxilin A3 [cytosol]
   Genes: EPHX1

446. (No2)
   0.00020745 prot_P07099 [extracellular] + pmet_HMR_1055 [cytosol] -> trioxilin A3 [cytosol]
   Genes: EPHX1

447. (reversible) (No2)
   2.8935e-08 prot_Q9H4Y5 [extracellular] + pmet_HMR_1050_REV [cytosol] -> GSH [cytosol] + hepoxilin A3 [cytosol]
   Genes: GSTO2

448. (reversible) (No3)
   2.8935e-08 prot_P09211 [extracellular] + pmet_HMR_1050_REV [cytosol] -> GSH [cytosol] + hepoxilin A3 [cytosol]
   Genes: GSTP1

449. (reversible) (No4)
   2.8935e-08 prot_Q99735 [extracellular] + pmet_HMR_1050_REV [cytosol] -> GSH [cytosol] + hepoxilin A3 [cytosol]
   Genes: MGST2

450. (reversible) (No5)
   2.8935e-08 prot_O43708 [extracellular] + pmet_HMR_1050_REV [cytosol] -> GSH [cytosol] + hepoxilin A3 [cytosol]
   Genes: GSTZ1

451. (reversible) (No6)
   2.8935e-08 prot_P0CG30 [extracellular] + pmet_HMR_1050_REV [cytosol] -> GSH [cytosol] + hepoxilin A3 [cytosol]
   Genes: GSTT2B

452. (reversible) (No7)
   2.8935e-08 prot_O14880 [extracellular] + pmet_HMR_1050_REV [cytosol] -> GSH [cytosol] + hepoxilin A3 [cytosol]
   Genes: MGST3

453. (reversible) (No8)
   3.7037e-06 prot_O14684 [extracellular] + pmet_HMR_1050_REV [cytosol] -> GSH [cytosol] + hepoxilin A3 [cytosol]
   Genes: PTGES

454. (reversible) (No9)
   2.8935e-08 prot_P78417 [extracellular] + pmet_HMR_1050_REV [cytosol] -> GSH [cytosol] + hepoxilin A3 [cytosol]
   Genes: GSTO1

455. (reversible) (No10)
   2.8935e-08 prot_Q03013 [extracellular] + pmet_HMR_1050_REV [cytosol] -> GSH [cytosol] + hepoxilin A3 [cytosol]
   Genes: GSTM4

456. (reversible) (No11)
   2.8935e-08 prot_O15217 [extracellular] + pmet_HMR_1050_REV [cytosol] -> GSH [cytosol] + hepoxilin A3 [cytosol]
   Genes: GSTA4

457. (reversible) (No12)
   2.8935e-08 prot_Q9Y2Q3 [extracellular] + pmet_HMR_1050_REV [cytosol] -> GSH [cytosol] + hepoxilin A3 [cytosol]
   Genes: GSTK1

458. (reversible) (No13)
   2.8935e-08 prot_P28161 [extracellular] + pmet_HMR_1050_REV [cytosol] -> GSH [cytosol] + hepoxilin A3 [cytosol]
   Genes: GSTM2

459. (No2)
   2.0276e-07 prot_Q9H4Y5 [extracellular] + pmet_HMR_1050 [cytosol] -> hepoxilin A3-c [cytosol]
   Genes: GSTO2

460. (No3)
   2.0276e-07 prot_P09211 [extracellular] + pmet_HMR_1050 [cytosol] -> hepoxilin A3-c [cytosol]
   Genes: GSTP1

461. (No4)
   2.0276e-07 prot_Q99735 [extracellular] + pmet_HMR_1050 [cytosol] -> hepoxilin A3-c [cytosol]
   Genes: MGST2

462. (No5)
   2.0276e-07 prot_O43708 [extracellular] + pmet_HMR_1050 [cytosol] -> hepoxilin A3-c [cytosol]
   Genes: GSTZ1

463. (No6)
   2.0276e-07 prot_P0CG30 [extracellular] + pmet_HMR_1050 [cytosol] -> hepoxilin A3-c [cytosol]
   Genes: GSTT2B

464. (No7)
   2.0276e-07 prot_O14880 [extracellular] + pmet_HMR_1050 [cytosol] -> hepoxilin A3-c [cytosol]
   Genes: MGST3

465. (No8)
   3.7037e-06 prot_O14684 [extracellular] + pmet_HMR_1050 [cytosol] -> hepoxilin A3-c [cytosol]
   Genes: PTGES

466. (No9)
   2.0276e-07 prot_P78417 [extracellular] + pmet_HMR_1050 [cytosol] -> hepoxilin A3-c [cytosol]
   Genes: GSTO1

467. (No10)
   2.0276e-07 prot_Q03013 [extracellular] + pmet_HMR_1050 [cytosol] -> hepoxilin A3-c [cytosol]
   Genes: GSTM4

468. (No11)
   2.0276e-07 prot_O15217 [extracellular] + pmet_HMR_1050 [cytosol] -> hepoxilin A3-c [cytosol]
   Genes: GSTA4

469. (No12)
   2.0276e-07 prot_Q9Y2Q3 [extracellular] + pmet_HMR_1050 [cytosol] -> hepoxilin A3-c [cytosol]
   Genes: GSTK1

470. (No13)
   2.0276e-07 prot_P28161 [extracellular] + pmet_HMR_1050 [cytosol] -> hepoxilin A3-c [cytosol]
   Genes: GSTM2

471. (No2)
   4.1459e-07 prot_Q8TED1 [extracellular] + pmet_HMR_1043 [cytosol] -> hepoxilin A3 [cytosol]
   Genes: GPX8

472. (No3)
   3.0525e-06 prot_P36969 [extracellular] + pmet_HMR_1043 [cytosol] -> hepoxilin A3 [cytosol]
   Genes: GPX4

473. (No4)
   4.1459e-07 prot_P22352 [extracellular] + pmet_HMR_1043 [cytosol] -> hepoxilin A3 [cytosol]
   Genes: GPX3

474. (No5)
   4.1459e-07 prot_P07203 [extracellular] + pmet_HMR_1043 [cytosol] -> hepoxilin A3 [cytosol]
   Genes: GPX1

475. (arm)
   12(S)-HPETE -> pmet_HMR_1045  (extracellular)
   Genes: PRDX6 or GPX8 or GPX4 or GPX3 or GPX1

476. (No1)
   1.3275e-08 prot_P30041 + pmet_HMR_1045 -> hepoxilin A3  (extracellular)
   Genes: PRDX6

477. (reversible) (arm)
   hepoxilin A3 -> pmet_HMR_1045_REV  (extracellular)
   Genes: PRDX6 or GPX8 or GPX4 or GPX3 or GPX1

478. (reversible) (No1)
   1.3275e-08 prot_P30041 + pmet_HMR_1045_REV -> 12(S)-HPETE  (extracellular)
   Genes: PRDX6

479. (reversible) (No2)
   4.1459e-07 prot_Q8TED1 + pmet_HMR_1045_REV -> 12(S)-HPETE  (extracellular)
   Genes: GPX8

480. (reversible) (No3)
   3.0525e-06 prot_P36969 + pmet_HMR_1045_REV -> 12(S)-HPETE  (extracellular)
   Genes: GPX4

481. (reversible) (No4)
   4.1459e-07 prot_P22352 + pmet_HMR_1045_REV -> 12(S)-HPETE  (extracellular)
   Genes: GPX3

482. (reversible) (No5)
   4.1459e-07 prot_P07203 + pmet_HMR_1045_REV -> 12(S)-HPETE  (extracellular)
   Genes: GPX1

483. (No2)
   4.1459e-07 prot_Q8TED1 + pmet_HMR_1045 -> hepoxilin A3  (extracellular)
   Genes: GPX8

484. (No3)
   3.0525e-06 prot_P36969 + pmet_HMR_1045 -> hepoxilin A3  (extracellular)
   Genes: GPX4

485. (No4)
   4.1459e-07 prot_P22352 + pmet_HMR_1045 -> hepoxilin A3  (extracellular)
   Genes: GPX3

486. (No5)
   4.1459e-07 prot_P07203 + pmet_HMR_1045 -> hepoxilin A3  (extracellular)
   Genes: GPX1

487. (arm)
   12(S)-HPETE -> pmet_HMR_1048  (peroxisome)
   Genes: PRDX6 or GPX8 or GPX4 or GPX3 or GPX1

488. (No1)
   1.3275e-08 prot_P30041 [extracellular] + pmet_HMR_1048 [peroxisome] -> hepoxilin A3 [peroxisome]
   Genes: PRDX6

489. (arm)
   GSH + hepoxilin A3 -> pmet_HMR_1054  (peroxisome)
   Genes: MGST1 or GSTO2 or GSTP1 or MGST2 or GSTT2 or GSTZ1 or GSTT2B or MGST3 or PTGES or GSTO1 or GSTM4 or GSTA4 or GSTK1 or GSTM2

490. (No1)
   2.0276e-07 prot_P10620 [extracellular] + pmet_HMR_1054 [peroxisome] -> hepoxilin A3-c [peroxisome]
   Genes: MGST1

491. (reversible) (arm)
   hepoxilin A3-c -> pmet_HMR_1054_REV  (peroxisome)
   Genes: MGST1 or GSTO2 or GSTP1 or MGST2 or GSTT2 or GSTZ1 or GSTT2B or MGST3 or PTGES or GSTO1 or GSTM4 or GSTA4 or GSTK1 or GSTM2

492. (reversible) (No1)
   2.8935e-08 prot_P10620 [extracellular] + pmet_HMR_1054_REV [peroxisome] -> GSH [peroxisome] + hepoxilin A3 [peroxisome]
   Genes: MGST1

493. (arm)
   H2O + hepoxilin A3 -> pmet_HMR_1058  (peroxisome)
   Genes: EPHX2 or EPHX1

494. (No1)
   5.5556e-05 prot_P34913 [extracellular] + pmet_HMR_1058 [peroxisome] -> trioxilin A3 [peroxisome]
   Genes: EPHX2

495. (reversible) (arm)
   trioxilin A3 -> pmet_HMR_1058_REV  (peroxisome)
   Genes: EPHX2 or EPHX1

496. (reversible) (No1)
   5.5556e-05 prot_P34913 [extracellular] + pmet_HMR_1058_REV [peroxisome] -> H2O [peroxisome] + hepoxilin A3 [peroxisome]
   Genes: EPHX2

497. (reversible) (arm)
   hepoxilin A3 -> pmet_HMR_1048_REV  (peroxisome)
   Genes: PRDX6 or GPX8 or GPX4 or GPX3 or GPX1

498. (reversible) (No1)
   1.3275e-08 prot_P30041 [extracellular] + pmet_HMR_1048_REV [peroxisome] -> 12(S)-HPETE [peroxisome]
   Genes: PRDX6

499. (reversible) (No2)
   4.1459e-07 prot_Q8TED1 [extracellular] + pmet_HMR_1048_REV [peroxisome] -> 12(S)-HPETE [peroxisome]
   Genes: GPX8

500. (reversible) (No3)
   3.0525e-06 prot_P36969 [extracellular] + pmet_HMR_1048_REV [peroxisome] -> 12(S)-HPETE [peroxisome]
   Genes: GPX4

501. (reversible) (No4)
   4.1459e-07 prot_P22352 [extracellular] + pmet_HMR_1048_REV [peroxisome] -> 12(S)-HPETE [peroxisome]
   Genes: GPX3

502. (reversible) (No5)
   4.1459e-07 prot_P07203 [extracellular] + pmet_HMR_1048_REV [peroxisome] -> 12(S)-HPETE [peroxisome]
   Genes: GPX1

503. (reversible) (No2)
   0.00020745 prot_P07099 [extracellular] + pmet_HMR_1058_REV [peroxisome] -> H2O [peroxisome] + hepoxilin A3 [peroxisome]
   Genes: EPHX1

504. (No2)
   0.00020745 prot_P07099 [extracellular] + pmet_HMR_1058 [peroxisome] -> trioxilin A3 [peroxisome]
   Genes: EPHX1

505. (reversible) (No2)
   2.8935e-08 prot_Q9H4Y5 [extracellular] + pmet_HMR_1054_REV [peroxisome] -> GSH [peroxisome] + hepoxilin A3 [peroxisome]
   Genes: GSTO2

506. (reversible) (No3)
   2.8935e-08 prot_P09211 [extracellular] + pmet_HMR_1054_REV [peroxisome] -> GSH [peroxisome] + hepoxilin A3 [peroxisome]
   Genes: GSTP1

507. (reversible) (No4)
   2.8935e-08 prot_Q99735 [extracellular] + pmet_HMR_1054_REV [peroxisome] -> GSH [peroxisome] + hepoxilin A3 [peroxisome]
   Genes: MGST2

508. (reversible) (No5)
   2.8935e-08 prot_O43708 [extracellular] + pmet_HMR_1054_REV [peroxisome] -> GSH [peroxisome] + hepoxilin A3 [peroxisome]
   Genes: GSTZ1

509. (reversible) (No6)
   2.8935e-08 prot_P0CG30 [extracellular] + pmet_HMR_1054_REV [peroxisome] -> GSH [peroxisome] + hepoxilin A3 [peroxisome]
   Genes: GSTT2B

510. (reversible) (No7)
   2.8935e-08 prot_O14880 [extracellular] + pmet_HMR_1054_REV [peroxisome] -> GSH [peroxisome] + hepoxilin A3 [peroxisome]
   Genes: MGST3

511. (reversible) (No8)
   3.7037e-06 prot_O14684 [extracellular] + pmet_HMR_1054_REV [peroxisome] -> GSH [peroxisome] + hepoxilin A3 [peroxisome]
   Genes: PTGES

512. (reversible) (No9)
   2.8935e-08 prot_P78417 [extracellular] + pmet_HMR_1054_REV [peroxisome] -> GSH [peroxisome] + hepoxilin A3 [peroxisome]
   Genes: GSTO1

513. (reversible) (No10)
   2.8935e-08 prot_Q03013 [extracellular] + pmet_HMR_1054_REV [peroxisome] -> GSH [peroxisome] + hepoxilin A3 [peroxisome]
   Genes: GSTM4

514. (reversible) (No11)
   2.8935e-08 prot_O15217 [extracellular] + pmet_HMR_1054_REV [peroxisome] -> GSH [peroxisome] + hepoxilin A3 [peroxisome]
   Genes: GSTA4

515. (reversible) (No12)
   2.8935e-08 prot_Q9Y2Q3 [extracellular] + pmet_HMR_1054_REV [peroxisome] -> GSH [peroxisome] + hepoxilin A3 [peroxisome]
   Genes: GSTK1

516. (reversible) (No13)
   2.8935e-08 prot_P28161 [extracellular] + pmet_HMR_1054_REV [peroxisome] -> GSH [peroxisome] + hepoxilin A3 [peroxisome]
   Genes: GSTM2

517. (No2)
   2.0276e-07 prot_Q9H4Y5 [extracellular] + pmet_HMR_1054 [peroxisome] -> hepoxilin A3-c [peroxisome]
   Genes: GSTO2

518. (No3)
   2.0276e-07 prot_P09211 [extracellular] + pmet_HMR_1054 [peroxisome] -> hepoxilin A3-c [peroxisome]
   Genes: GSTP1

519. (No4)
   2.0276e-07 prot_Q99735 [extracellular] + pmet_HMR_1054 [peroxisome] -> hepoxilin A3-c [peroxisome]
   Genes: MGST2

520. (No5)
   2.0276e-07 prot_O43708 [extracellular] + pmet_HMR_1054 [peroxisome] -> hepoxilin A3-c [peroxisome]
   Genes: GSTZ1

521. (No6)
   2.0276e-07 prot_P0CG30 [extracellular] + pmet_HMR_1054 [peroxisome] -> hepoxilin A3-c [peroxisome]
   Genes: GSTT2B

522. (No7)
   2.0276e-07 prot_O14880 [extracellular] + pmet_HMR_1054 [peroxisome] -> hepoxilin A3-c [peroxisome]
   Genes: MGST3

523. (No8)
   3.7037e-06 prot_O14684 [extracellular] + pmet_HMR_1054 [peroxisome] -> hepoxilin A3-c [peroxisome]
   Genes: PTGES

524. (No9)
   2.0276e-07 prot_P78417 [extracellular] + pmet_HMR_1054 [peroxisome] -> hepoxilin A3-c [peroxisome]
   Genes: GSTO1

525. (No10)
   2.0276e-07 prot_Q03013 [extracellular] + pmet_HMR_1054 [peroxisome] -> hepoxilin A3-c [peroxisome]
   Genes: GSTM4

526. (No11)
   2.0276e-07 prot_O15217 [extracellular] + pmet_HMR_1054 [peroxisome] -> hepoxilin A3-c [peroxisome]
   Genes: GSTA4

527. (No12)
   2.0276e-07 prot_Q9Y2Q3 [extracellular] + pmet_HMR_1054 [peroxisome] -> hepoxilin A3-c [peroxisome]
   Genes: GSTK1

528. (No13)
   2.0276e-07 prot_P28161 [extracellular] + pmet_HMR_1054 [peroxisome] -> hepoxilin A3-c [peroxisome]
   Genes: GSTM2

529. (No2)
   4.1459e-07 prot_Q8TED1 [extracellular] + pmet_HMR_1048 [peroxisome] -> hepoxilin A3 [peroxisome]
   Genes: GPX8

530. (No3)
   3.0525e-06 prot_P36969 [extracellular] + pmet_HMR_1048 [peroxisome] -> hepoxilin A3 [peroxisome]
   Genes: GPX4

531. (No4)
   4.1459e-07 prot_P22352 [extracellular] + pmet_HMR_1048 [peroxisome] -> hepoxilin A3 [peroxisome]
   Genes: GPX3

532. (No5)
   4.1459e-07 prot_P07203 [extracellular] + pmet_HMR_1048 [peroxisome] -> hepoxilin A3 [peroxisome]
   Genes: GPX1

533. (arm)
   12(S)-HPETE -> pmet_HMR_1049  (endoplasmic reticulum)
   Genes: PRDX6 or GPX8 or GPX4 or GPX3 or GPX1

534. (No1)
   1.3275e-08 prot_P30041 [extracellular] + pmet_HMR_1049 [endoplasmic reticulum] -> hepoxilin A3 [endoplasmic reticulum]
   Genes: PRDX6

535. (arm)
   H2O + hepoxilin A3 -> pmet_HMR_1057  (endoplasmic reticulum)
   Genes: EPHX2 or EPHX1

536. (No1)
   5.5556e-05 prot_P34913 [extracellular] + pmet_HMR_1057 [endoplasmic reticulum] -> trioxilin A3 [endoplasmic reticulum]
   Genes: EPHX2

537. (reversible) (arm)
   trioxilin A3 -> pmet_HMR_1057_REV  (endoplasmic reticulum)
   Genes: EPHX2 or EPHX1

538. (reversible) (No1)
   5.5556e-05 prot_P34913 [extracellular] + pmet_HMR_1057_REV [endoplasmic reticulum] -> H2O [endoplasmic reticulum] + hepoxilin A3 [endoplasmic reticulum]
   Genes: EPHX2

539. (reversible) (arm)
   hepoxilin A3 -> pmet_HMR_1049_REV  (endoplasmic reticulum)
   Genes: PRDX6 or GPX8 or GPX4 or GPX3 or GPX1

540. (reversible) (No1)
   1.3275e-08 prot_P30041 [extracellular] + pmet_HMR_1049_REV [endoplasmic reticulum] -> 12(S)-HPETE [endoplasmic reticulum]
   Genes: PRDX6

541. (reversible) (No2)
   4.1459e-07 prot_Q8TED1 [extracellular] + pmet_HMR_1049_REV [endoplasmic reticulum] -> 12(S)-HPETE [endoplasmic reticulum]
   Genes: GPX8

542. (reversible) (No3)
   3.0525e-06 prot_P36969 [extracellular] + pmet_HMR_1049_REV [endoplasmic reticulum] -> 12(S)-HPETE [endoplasmic reticulum]
   Genes: GPX4

543. (reversible) (No4)
   4.1459e-07 prot_P22352 [extracellular] + pmet_HMR_1049_REV [endoplasmic reticulum] -> 12(S)-HPETE [endoplasmic reticulum]
   Genes: GPX3

544. (reversible) (No5)
   4.1459e-07 prot_P07203 [extracellular] + pmet_HMR_1049_REV [endoplasmic reticulum] -> 12(S)-HPETE [endoplasmic reticulum]
   Genes: GPX1

545. (reversible) (No2)
   0.00020745 prot_P07099 [extracellular] + pmet_HMR_1057_REV [endoplasmic reticulum] -> H2O [endoplasmic reticulum] + hepoxilin A3 [endoplasmic reticulum]
   Genes: EPHX1

546. (No2)
   0.00020745 prot_P07099 [extracellular] + pmet_HMR_1057 [endoplasmic reticulum] -> trioxilin A3 [endoplasmic reticulum]
   Genes: EPHX1

547. (No2)
   4.1459e-07 prot_Q8TED1 [extracellular] + pmet_HMR_1049 [endoplasmic reticulum] -> hepoxilin A3 [endoplasmic reticulum]
   Genes: GPX8

548. (No3)
   3.0525e-06 prot_P36969 [extracellular] + pmet_HMR_1049 [endoplasmic reticulum] -> hepoxilin A3 [endoplasmic reticulum]
   Genes: GPX4

549. (No4)
   4.1459e-07 prot_P22352 [extracellular] + pmet_HMR_1049 [endoplasmic reticulum] -> hepoxilin A3 [endoplasmic reticulum]
   Genes: GPX3

550. (No5)
   4.1459e-07 prot_P07203 [extracellular] + pmet_HMR_1049 [endoplasmic reticulum] -> hepoxilin A3 [endoplasmic reticulum]
   Genes: GPX1

551. (arm)
   12(S)-HETE + H+ + NADH -> pmet_HMR_1074  (cytosol)
   Genes: PTGR1 or HSD17B12

552. (No1)
   pmet_HMR_1074 [cytosol] + 3.7037e-06 prot_Q14914 [extracellular] -> 12-hetre [cytosol] + NAD+ [cytosol]
   Genes: PTGR1

553. (reversible) (arm)
   12-hetre + NAD+ -> pmet_HMR_1074_REV  (cytosol)
   Genes: PTGR1 or HSD17B12

554. (reversible) (No1)
   0.00057249 prot_Q14914 [extracellular] + pmet_HMR_1074_REV [cytosol] -> 12(S)-HETE [cytosol] + H+ [cytosol] + NADH [cytosol]
   Genes: PTGR1

555. (reversible) (No2)
   4.7893e-05 prot_Q53GQ0 [extracellular] + pmet_HMR_1074_REV [cytosol] -> 12(S)-HETE [cytosol] + H+ [cytosol] + NADH [cytosol]
   Genes: HSD17B12

556. (No2)
   4.7893e-05 prot_Q53GQ0 [extracellular] + pmet_HMR_1074 [cytosol] -> 12-hetre [cytosol] + NAD+ [cytosol]
   Genes: HSD17B12

Subsystem: Arachidonic acid metabolism